Gut microbiome atlas model msp_0985: Steroid hormone biosynthesis
Organism: [Mycoplasma] sp. CAG:472 (metagenomic species pangenome msp_0985)
4 reactions.
The model file names no subsystems; reactions are grouped by the subsystem or pathway that their identifiers have in BiGG, VMH, KEGG or MetaCyc, so a group may be only a fragment of its pathway.

- NADH + H+ + Urocortisone -> NAD + Cortolone in the cytosol. Cortolone:NAD+ oxidoreductase (EC 1.1.1.53), no gene assigned.
- NADH + H+ + Urocortisol -> NAD + Cortol in the cytosol. Cortol:NAD+ oxidoreductase (EC 1.1.1.53), no gene assigned.
- NADH + H+ + 5beta-Pregnane-3alpha,21-diol-11,20-dione -> NAD + 3alpha,20alpha,21-Trihydroxy-5beta-pregnane-11-one in the cytosol. 3alpha,20alpha,21-Trihydroxy-5beta-pregnane-11-one:NAD+ (EC 1.1.1.53), no gene assigned.
- NADH + H+ + 3alpha-Hydroxy-5beta-pregnane-20-one -> NAD + Diol in the cytosol. Pregnanediol:NAD+ oxidoreductase (EC 1.1.1.53), no gene assigned.